Valine, leucine, and isoleucine metabolism in Helicobacter pylori Hp P 4c
Subsystem of AGORA2 Helicobacter pylori Hp P 4c, a genome-scale metabolic model of Helicobacter pylori Hp P 4c, version 2.01. It holds 15 reactions and 8 genes.
Reactions are grouped by the subsystem they have in other AGORA2 strains.

reaction | equation | compartment | EC | gene rule | PMID
(S)-2-Aceto-2-hydroxybutanoate isomerase | (S)-2-Aceto-2-hydroxybutanoate ⇌ (R)-3-Hydroxy-3-methyl-2-oxopentanoate | cytoplasm | 1.1.1.86, 5.4.99.3 | AYS34_RS02760 or WP_001207548.1 or AYS34_RS02760 or WP_001207548.1 | -
(R)-2,3-Dihydroxy-3-methylpentanoate:NADP+ oxidoreductase | (R)-2,3-Dihydroxy-3-methylpentanoate + Nicotinamide adenine dinucleotide phosphate ⇌ (R)-3-Hydroxy-3-methyl-2-oxopentanoate + proton + Nicotinamide adenine dinucleotide phosphate - reduced | cytoplasm | 1.1.1.86 | AYS34_RS02760 or WP_001207548.1 or AYS34_RS02760 or WP_001207548.1 | -
acetolactate synthase | proton + 2 Pyruvate → (S)-2-Acetolactate + Carbon dioxide | cytoplasm | 2.2.1.6 | WP_001232604.1 | -
(S)-2-Acetolactate isomerase | (S)-2-Acetolactate ⇌ 2-Oxo-3-hydroxyisovalerate | cytoplasm | 5.4.99.3, 1.1.1.86 | 992102.3.573.peg | -
ketol-acid reductoisomerase (2,3-dihydroxy-3-methylbutanoate) | (R)-2,3-Dihydroxy-3-methylbutanoate + Nicotinamide adenine dinucleotide phosphate ⇌ 2-Oxo-3-hydroxyisovalerate + proton + Nicotinamide adenine dinucleotide phosphate - reduced | cytoplasm | 1.1.1.86 | 992102.3.573.peg | -
ketol-acid reductoisomerase (2,3-dihydroxy-3-methylbutanoate) | (R)-2,3-Dihydroxy-3-methylbutanoate + Nicotinamide adenine dinucleotide phosphate ⇌ (S)-2-Acetolactate + proton + Nicotinamide adenine dinucleotide phosphate - reduced | cytoplasm | 1.1.1.86 | 992102.3.573.peg | -
pyruvatethiamin diphosphate acetaldehydetransferase | proton + Pyruvate + Thiamine diphosphate → Carbon dioxide + Hydroxy ethyl Thiamin diphosphate | cytoplasm | 2.2.1.6 | WP_001232604.1 | -
Isoleucine Transaminase | 2-Oxoglutarate + L-isoleucine ⇌ 3-methyl-2-oxopentanoate + L-glutamate | cytoplasm | 2.6.1.42 | 992102.3.70_18.peg | -
2-oxoisovalerate dehydrogenase (acylating; 3-methyl-2-oxopentanoate) | 3-methyl-2-oxopentanoate + Coenzyme A + Nicotinamide adenine dinucleotide → 2-methylbutanoyl-CoA(4-) + Carbon dioxide + Nicotinamide adenine dinucleotide - reduced | cytoplasm | 1.2.1.25 | - | -
Leucine Transaminase | 2-Oxoglutarate + L-leucine ⇌ 4-methyl-2-oxopentanoate + L-glutamate | cytoplasm | 2.6.1.42, 2.6.1.6, 2.6.1.67 | 992102.3.70_18.peg | -
2-oxoisovalerate dehydrogenase (acylating; 4-methyl-2-oxopentaoate) | 4-methyl-2-oxopentanoate + Coenzyme A + Nicotinamide adenine dinucleotide ⇌ Carbon dioxide + Isovaleryl-CoA + Nicotinamide adenine dinucleotide - reduced | cytoplasm | 1.2.1.25 | - | -
Valine Transaminase | 2-Oxoglutarate + L-valine ⇌ 3-methyl-2-oxobutanoate + L-glutamate | cytoplasm | 2.6.1.42, 2.6.1.6 | 992102.3.70_18.peg | -
ketol-acid reductoisomerase (2-Acetolactate) | (S)-2-Aceto-2-hydroxybutanoate + proton + Nicotinamide adenine dinucleotide phosphate - reduced ⇌ (R)-2,3-Dihydroxy-3-methylpentanoate + Nicotinamide adenine dinucleotide phosphate | cytoplasm | 1.1.1.86 | 992102.3.573.peg | -
2-Methylacetyl-CoA thiolase | 2-methylacetoacetyl-CoA(4-) + Coenzyme A → Acetyl-CoA + Propanoyl-CoA | cytoplasm | 2.3.1.16 | AYS34_RS04445 | -
3-oxoacid CoA-transferase (Succinyl-CoA: acetoacetate) | Acetoacetate + Succinyl-CoA ⇌ Acetoacetyl-CoA + Succinate | cytoplasm | 2.8.3.5 | AYS34_RS04435 or AYS34_RS04440 | -

Genes: AYS34_RS02760, WP_001207548.1, WP_001232604.1, 992102.3.573.peg, 992102.3.70_18.peg, AYS34_RS04445, AYS34_RS04435, AYS34_RS04440